Hyphomicrobium-nitrativorans (paromita98/RECONSTRUCTION-OF-GENOME-SCALE-METABOLIC-MODEL): (5Z)-dodecenoate biosynthesis II
Organism: Hyphomicrobium nitrativorans
57 reactions and 13 genes.

reaction | equation | compartment | EC | gene rule | PMID
rxn05324_c0: Dodecanoyl-[acyl-carrier protein]:malonyl-CoA C-acyltransferase(decarboxylating, oxoacyl- and enoyl-reducing) | H+ + NADH + (2E)-Dodecenoyl-[acp] → NAD + Dodecanoyl-ACP | cytosol | 1.3.1.9 | NC_022997_1_1718990_1718232 or NC_022997_1_199452_198685 or NC_022997_1_2238849_2237194 | -
rxn05345_c0: dodecanoyl-[acyl-carrier-protein]:malonyl-[acyl-carrier-protein] C-acyltransferase (decarboxylating) | H+ + Dodecanoyl-ACP + Malonyl-acyl-carrierprotein- → CO2 + 3-oxotetradecanoyl-acp + ACP | cytosol | 2.3.1.179, 2.3.1.41 | NC_022997_1_123013_123939 or NC_022997_1_1534510_1533278 or NC_022997_1_1538141_1536915 or NC_022997_1_200861_199635 or NC_022997_1_2238849_2237194 or NC_022997_1_2355438_2354185 or NC_022997_1_2397655_2396450 or NC_022997_1_3538040_3537075 or NC_022997_1_964286_963027 | -
rxn05342_c0: (3R)-3-Hydroxytetradecanoyl-[acyl-carrier-protein]:NADP+ oxidoreductase | NADP + HMA ⇌ H+ + NADPH + 3-oxotetradecanoyl-acp | cytosol | 1.1.1.100 | NC_022997_1_2238849_2237194 or NC_022997_1_2357019_2356279 | -
rxn05329_c0: (3R)-3-Hydroxybutanoyl-[acyl-carrier-protein] hydro-lyase | (R)-3-Hydroxybutanoyl-[acyl-carrier protein] → H2O + But-2-enoyl-[acyl-carrier protein] | cytosol | 4.2.1.59, 4.2.1.58, 4.2.1.60, 4.2.1.61 | NC_022997_1_201455_200946 | -
rxn05322_c0: Butyryl-[acyl-carrier protein]:malonyl-CoA C-acyltransferase(decarboxylating, oxoacyl- and enoyl-reducing) | H+ + NADH + But-2-enoyl-[acyl-carrier protein] → NAD + Butyryl-ACP | cytosol | 1.3.1.9 | NC_022997_1_1718990_1718232 or NC_022997_1_199452_198685 or NC_022997_1_2238849_2237194 | -
rxn05346_c0: butyryl-[acyl-carrier protein]:malonyl-[acyl-carrier-protein] C-acyltransferase (decarboxylating) | H+ + Butyryl-ACP + Malonyl-acyl-carrierprotein- → CO2 + 3-Oxohexanoyl-[acp] + ACP | cytosol | 2.3.1.179, 2.3.1.41 | NC_022997_1_123013_123939 or NC_022997_1_1534510_1533278 or NC_022997_1_1538141_1536915 or NC_022997_1_200861_199635 or NC_022997_1_2238849_2237194 or NC_022997_1_2355438_2354185 or NC_022997_1_2397655_2396450 or NC_022997_1_3538040_3537075 or NC_022997_1_964286_963027 | -
rxn05337_c0: (3R)-3-Hydroxyhexanoyl-[acyl-carrier-protein]:NADP+ oxidoreductase | NADP + D-3-Hydroxyhexanoyl-[acp] ⇌ H+ + NADPH + 3-Oxohexanoyl-[acp] | cytosol | 1.1.1.100 | NC_022997_1_2238849_2237194 or NC_022997_1_2357019_2356279 | -
rxn07981_c0: 3-hydroxyacyl-[acyl-carrier-protein] dehydratase (n-C4:0) | (R)-3-Hydroxyacyl-[acyl-carrier protein] ⇌ H2O + But-2-enoyl-[acyl-carrier protein] | cytosol | 4.2.1.59, 4.2.1.58, 4.2.1.60, 4.2.1.61 | NC_022997_1_201455_200946 | -
rxn05330_c0: (3R)-3-Hydroxybutanoyl-[acyl-carrier-protein] hydro-lyase | D-3-Hydroxyhexanoyl-[acp] ⇌ H2O + (2E)-Hexenoyl-[acp] | cytosol | 4.2.1.59, 4.2.1.58, 4.2.1.60, 4.2.1.61 | NC_022997_1_201455_200946 or NC_022997_1_2238849_2237194 | -
rxn05326_c0: Hexanoyl-[acyl-carrier protein]:malonyl-CoA C-acyltransferase(decarboxylating, oxoacyl- and enoyl-reducing) | H+ + NADH + (2E)-Hexenoyl-[acp] → NAD + Hexanoyl-ACP | cytosol | 1.3.1.9 | NC_022997_1_1718990_1718232 or NC_022997_1_199452_198685 or NC_022997_1_2238849_2237194 | -
rxn05350_c0: hexanoyl-[acyl-carrier protein]:malonyl-[acyl-carrier-protein] C-acyltransferase (decarboxylating) | H+ + Hexanoyl-ACP + Malonyl-acyl-carrierprotein- → CO2 + 3-oxooctanoyl-acp + ACP | cytosol | 2.3.1.179, 2.3.1.41 | NC_022997_1_123013_123939 or NC_022997_1_1534510_1533278 or NC_022997_1_1538141_1536915 or NC_022997_1_200861_199635 or NC_022997_1_2238849_2237194 or NC_022997_1_2355438_2354185 or NC_022997_1_2397655_2396450 or NC_022997_1_3538040_3537075 or NC_022997_1_964286_963027 | -
rxn05341_c0: (3R)-3-Hydroxyoctanoyl-[acyl-carrier-protein]:NADP+ oxidoreductase | NADP + (R)-3-Hydroxyoctanoyl-[acyl-carrier protein] ⇌ H+ + NADPH + 3-oxooctanoyl-acp | cytosol | 1.1.1.100 | NC_022997_1_2238849_2237194 or NC_022997_1_2357019_2356279 | -
rxn05332_c0: (3R)-3-Hydroxypalmitoyl-[acyl-carrier-protein] hydro-lyase | R-3-hydroxypalmitoyl-acyl-carrierprotein- ⇌ H2O + (2E)-Hexadecenoyl-[acp] | cytosol | 4.2.1.59, 4.2.1.58, 4.2.1.60, 4.2.1.61 | NC_022997_1_201455_200946 or NC_022997_1_2238849_2237194 | -
rxn05328_c0: Hexadecanoyl-[acyl-carrier protein]:malonyl-CoA C-acyltransferase(decarboxylating, oxoacyl- and enoyl-reducing) | H+ + NADH + (2E)-Hexadecenoyl-[acp] → NAD + hexadecanoyl-acp | cytosol | 1.3.1.9 | NC_022997_1_1718990_1718232 or NC_022997_1_199452_198685 or NC_022997_1_2238849_2237194 | -
rxn08392_c0: trans hexadecenoyl-[acp] reductase | H+ + NADH + (2E)-Hexadecenoyl-[acp] → NAD + Palmitoyl-ACP | cytosol | 1.3.1.9 | NC_022997_1_1718990_1718232 or NC_022997_1_199452_198685 | -
rxn08001_c0: 3-oxoacyl-[acyl-carrier-protein] synthase (n-C18:0) | H+ + Malonyl-acyl-carrierprotein- + Palmitoyl-ACP → CO2 + ACP + 3-Oxooctadecanoyl-[acyl-carrier protein] | cytosol | 2.3.1.179, 2.3.1.41 | NC_022997_1_1534510_1533278 or NC_022997_1_1538141_1536915 or NC_022997_1_200861_199635 or NC_022997_1_2355438_2354185 or NC_022997_1_2397655_2396450 or NC_022997_1_964286_963027 | -
rxn07992_c0: 3-oxoacyl-[acyl-carrier-protein] reductase (n-C18:0) | H+ + NADPH + 3-Oxooctadecanoyl-[acyl-carrier protein] ⇌ NADP + R-3-Hydroxyoctadecanoyl-acyl-carrierprotein- | cytosol | 1.1.1.100 | NC_022997_1_2357019_2356279 | -
rxn07979_c0: 3-hydroxyacyl-[acyl-carrier-protein] dehydratase (n-C18:0) | R-3-Hydroxyoctadecanoyl-acyl-carrierprotein- → H2O + trans-octadec-2-enoyl-[acyl-carrier protein] | cytosol | 4.2.1.59, 4.2.1.58, 4.2.1.60, 4.2.1.61 | NC_022997_1_201455_200946 | -
rxn05334_c0: (3R)-3-Hydroxybutanoyl-[acyl-carrier-protein] hydro-lyase | (R)-3-Hydroxyoctanoyl-[acyl-carrier protein] → H2O + (2E)-Octenoyl-[acp] | cytosol | 4.2.1.59, 4.2.1.58, 4.2.1.60, 4.2.1.61 | NC_022997_1_201455_200946 or NC_022997_1_2238849_2237194 | -
rxn05325_c0: Octanoyl-[acyl-carrier protein]:malonyl-CoA C-acyltransferase(decarboxylating, oxoacyl- and enoyl-reducing) | H+ + NADH + (2E)-Octenoyl-[acp] → NAD + Octanoyl-ACP | cytosol | 1.3.1.9 | NC_022997_1_1718990_1718232 or NC_022997_1_199452_198685 or NC_022997_1_2238849_2237194 | -
rxn05343_c0: Octanoyl-[acyl-carrier protein]:malonyl-[acyl-carrier-protein] C-acyltransferase (decarboxylating) | H+ + Octanoyl-ACP + Malonyl-acyl-carrierprotein- → CO2 + 3-oxodecanoyl-acp + ACP | cytosol | 2.3.1.179, 2.3.1.41 | NC_022997_1_123013_123939 or NC_022997_1_1534510_1533278 or NC_022997_1_1538141_1536915 or NC_022997_1_200861_199635 or NC_022997_1_2238849_2237194 or NC_022997_1_2355438_2354185 or NC_022997_1_2397655_2396450 or NC_022997_1_3538040_3537075 or NC_022997_1_964286_963027 | -
rxn05338_c0: (3R)-3-Hydroxydecanoyl-[acyl-carrier-protein]:NADP+ oxidoreductase | H+ + NADPH + 3-oxodecanoyl-acp → NADP + (R)-3-Hydroxydecanoyl-[acyl-carrier protein] | cytosol | 1.1.1.100 | NC_022997_1_2238849_2237194 or NC_022997_1_2357019_2356279 | -
rxn05333_c0: (3R)-3-Hydroxybutanoyl-[acyl-carrier-protein] hydro-lyase | (R)-3-Hydroxydecanoyl-[acyl-carrier protein] ⇌ H2O + (2E)-Decenoyl-[acp] | cytosol | 4.2.1.59, 4.2.1.58, 4.2.1.60, 4.2.1.61 | NC_022997_1_201455_200946 or NC_022997_1_2238849_2237194 | -
rxn05327_c0: Decanoyl-[acyl-carrier protein]:malonyl-CoA C-acyltransferase(decarboxylating, oxoacyl- and enoyl-reducing) | H+ + NADH + (2E)-Decenoyl-[acp] → NAD + Decanoyl-ACP | cytosol | 1.3.1.9 | NC_022997_1_1718990_1718232 or NC_022997_1_199452_198685 or NC_022997_1_2238849_2237194 | -
rxn05348_c0: Decanoyl-[acyl-carrier protein]:malonyl-[acyl-carrier-protein] C-acyltransferase (decarboxylating) | H+ + Decanoyl-ACP + Malonyl-acyl-carrierprotein- → CO2 + 3-oxododecanoyl-acp + ACP | cytosol | 2.3.1.179, 2.3.1.41 | NC_022997_1_123013_123939 or NC_022997_1_1534510_1533278 or NC_022997_1_1538141_1536915 or NC_022997_1_200861_199635 or NC_022997_1_2238849_2237194 or NC_022997_1_2355438_2354185 or NC_022997_1_2397655_2396450 or NC_022997_1_3538040_3537075 or NC_022997_1_964286_963027 | -
rxn05340_c0: (3R)-3-Hydroxydodecanoyl-[acyl-carrier-protein]:NADP+ oxidoreductase | NADP + D-3-Hydroxydodecanoyl-[acp] ⇌ H+ + NADPH + 3-oxododecanoyl-acp | cytosol | 1.1.1.100 | NC_022997_1_2238849_2237194 or NC_022997_1_2357019_2356279 | -
rxn05335_c0: (3R)-3-Hydroxypalmitoyl-[acyl-carrier-protein] hydro-lyase | HMA ⇌ H2O + (2E)-Tetradecenoyl-[acp] | cytosol | 4.2.1.59, 4.2.1.58, 4.2.1.60, 4.2.1.61 | NC_022997_1_201455_200946 or NC_022997_1_2238849_2237194 | -
rxn05323_c0: Tetradecanoyl-[acyl-carrier protein]:malonyl-CoA C-acyltransferase(decarboxylating, oxoacyl- and enoyl-reducing) | H+ + NADH + (2E)-Tetradecenoyl-[acp] → NAD + Myristoyl-ACP | cytosol | 1.3.1.9 | NC_022997_1_1718990_1718232 or NC_022997_1_199452_198685 or NC_022997_1_2238849_2237194 | -
rxn05344_c0: Tetradecanoyl-[acyl-carrier protein]:malonyl-[acyl-carrier-protein] C-acyltransferase (decarboxylating) | H+ + Myristoyl-ACP + Malonyl-acyl-carrierprotein- → CO2 + 3-oxohexadecanoyl-acp + ACP | cytosol | 2.3.1.179, 2.3.1.41 | NC_022997_1_123013_123939 or NC_022997_1_1534510_1533278 or NC_022997_1_1538141_1536915 or NC_022997_1_200861_199635 or NC_022997_1_2238849_2237194 or NC_022997_1_2355438_2354185 or NC_022997_1_2397655_2396450 or NC_022997_1_3538040_3537075 or NC_022997_1_964286_963027 | -
rxn05336_c0: (3R)-3-Hydroxypalmitoyl-[acyl-carrier-protein]:NADP+ oxidoreductase | NADP + R-3-hydroxypalmitoyl-acyl-carrierprotein- ⇌ H+ + NADPH + 3-oxohexadecanoyl-acp | cytosol | 1.1.1.100 | NC_022997_1_2238849_2237194 or NC_022997_1_2357019_2356279 | -
rxn05339_c0: (3R)-3-Hydroxybutanoyl-[acyl-carrier protein]:NADP+ oxidoreductase | NADP + (R)-3-Hydroxybutanoyl-[acyl-carrier protein] ⇌ H+ + NADPH + Acetoacetyl-ACP | cytosol | 1.1.1.100 | NC_022997_1_2238849_2237194 or NC_022997_1_2357019_2356279 | -
rxn05994_c0: acyl-[acyl-carrier-protein]:NAD+ oxidoreductase | H+ + NADH + trans-2,3-Dehydroacyl-[acyl-carrier protein] → NAD + Acyl-[acyl-carrier protein] | cytosol | 1.3.1.9 | NC_022997_1_1718990_1718232 or NC_022997_1_199452_198685 | -
rxn06698_c0: (3R)-3-Hydroxypalmitoyl-[acyl-carrier protein] hydro-lyase | R-3-hydroxypalmitoyl-acyl-carrierprotein- ⇌ H2O + 2-Hexadecenoyl-[acyl-carrier protein] | cytosol | 4.2.1.59, 4.2.1.58, 4.2.1.60, 4.2.1.61 | NC_022997_1_201455_200946 | -
rxn07579_c0: rxn07579 | H+ + NADH + (2E)-Octadecenoyl-[acp] → NAD + Stearoyl-[acyl-carrier protein] | cytosol | 1.3.1.9 | NC_022997_1_1718990_1718232 or NC_022997_1_199452_198685 | -
rxn07997_c0: 3-oxoacyl-[acyl-carrier-protein] synthase (n-C12:1) | H+ + Malonyl-acyl-carrierprotein- + cis-dec-3-enoyl-[acyl-carrier protein] → CO2 + ACP + 3-oxo-cis-dodec-5-enoyl-[acyl-carrier protein] | cytosol | 2.3.1.179, 2.3.1.41 | NC_022997_1_1534510_1533278 or NC_022997_1_1538141_1536915 or NC_022997_1_200861_199635 or NC_022997_1_2355438_2354185 or NC_022997_1_2397655_2396450 or NC_022997_1_964286_963027 | -
rxn07987_c0: 3-oxoacyl-[acyl-carrier-protein] reductase (n-C12:1) | H+ + NADPH + 3-oxo-cis-dodec-5-enoyl-[acyl-carrier protein] ⇌ NADP + (R)-3-hydroxy-cis-dodec-5-enoyl-[acyl-carrier protein] | cytosol | 1.1.1.100 | NC_022997_1_2357019_2356279 | -
rxn07976_c0: 3-hydroxyacyl-[acyl-carrier-protein] dehydratase (n-C12:1) | (R)-3-hydroxy-cis-dodec-5-enoyl-[acyl-carrier protein] → H2O + trans-3-cis-5-dodecenoyl-[acyl-carrier protein] | cytosol | 4.2.1.59, 4.2.1.58, 4.2.1.60, 4.2.1.61 | NC_022997_1_201455_200946 | -
rxn08386_c0: enoyl-[acyl-carrier-protein] reductase (NADH) (n-C12:1) | H+ + NADH + trans-3-cis-5-dodecenoyl-[acyl-carrier protein] ⇌ NAD + cis-dodec-5-enoyl-[acyl-carrier protein] | cytosol | 1.3.1.9 | NC_022997_1_1718990_1718232 or NC_022997_1_199452_198685 | -
rxn07998_c0: 3-oxoacyl-[acyl-carrier-protein] synthase (n-C14:1) | H+ + Malonyl-acyl-carrierprotein- + cis-dodec-5-enoyl-[acyl-carrier protein] → CO2 + ACP + 3-oxo-cis-myristol-7-eoyl-[acyl-carrier protein] | cytosol | 2.3.1.179, 2.3.1.41 | NC_022997_1_1534510_1533278 or NC_022997_1_1538141_1536915 or NC_022997_1_200861_199635 or NC_022997_1_2355438_2354185 or NC_022997_1_2397655_2396450 or NC_022997_1_964286_963027 | -
rxn07989_c0: 3-oxoacyl-[acyl-carrier-protein] reductase (n-C14:1) | H+ + NADPH + 3-oxo-cis-myristol-7-eoyl-[acyl-carrier protein] ⇌ NADP + (R)-3-hydroxy-cis-myristol-7-eoyl-[acyl-carrier protein] | cytosol | 1.1.1.100 | NC_022997_1_2357019_2356279 | -
rxn07977_c0: 3-hydroxyacyl-[acyl-carrier-protein] dehydratase (n-C14:1) | (R)-3-hydroxy-cis-myristol-7-eoyl-[acyl-carrier protein] → H2O + trans-3-cis-7-myristoleoyl-[acyl-carrier protein] | cytosol | 4.2.1.59, 4.2.1.58, 4.2.1.60, 4.2.1.61 | NC_022997_1_201455_200946 | -
rxn08390_c0: enoyl-[acyl-carrier-protein] reductase (NADH) (n-C14:1) | H+ + NADH + trans-3-cis-7-myristoleoyl-[acyl-carrier protein] ⇌ NAD + Tetradecenoyl-ACP | cytosol | 1.3.1.9 | NC_022997_1_1718990_1718232 or NC_022997_1_199452_198685 | -
rxn08000_c0: 3-oxoacyl-[acyl-carrier-protein] synthase (n-C16:1) | H+ + Malonyl-acyl-carrierprotein- + Tetradecenoyl-ACP → CO2 + ACP + 3-oxo-cis-palm-9-eoyl-[acyl-carrier protein] | cytosol | 2.3.1.179, 2.3.1.41 | NC_022997_1_1534510_1533278 or NC_022997_1_1538141_1536915 or NC_022997_1_200861_199635 or NC_022997_1_2355438_2354185 or NC_022997_1_2397655_2396450 or NC_022997_1_964286_963027 | -
rxn07991_c0: 3-oxoacyl-[acyl-carrier-protein] reductase (n-C16:1) | H+ + NADPH + 3-oxo-cis-palm-9-eoyl-[acyl-carrier protein] ⇌ NADP + (R)-3-hydroxy-cis-palm-9-eoyl-[acyl-carrier protein] | cytosol | 1.1.1.100 | NC_022997_1_2357019_2356279 | -
rxn07978_c0: 3-hydroxyacyl-[acyl-carrier-protein] dehydratase (n-C16:1) | (R)-3-hydroxy-cis-palm-9-eoyl-[acyl-carrier protein] → H2O + trans-3-cis-9-palmitoleoyl-[acyl-carrier protein] | cytosol | 4.2.1.59, 4.2.1.58, 4.2.1.60, 4.2.1.61 | NC_022997_1_201455_200946 | -
rxn08394_c0: enoyl-[acyl-carrier-protein] reductase (NADH) (n-C16:1) | H+ + NADH + trans-3-cis-9-palmitoleoyl-[acyl-carrier protein] ⇌ NAD + Hexadecenoyl-ACP | cytosol | 1.3.1.9 | NC_022997_1_1718990_1718232 or NC_022997_1_199452_198685 | -
rxn08002_c0: 3-oxoacyl-[acyl-carrier-protein] synthase (n-C18:1) | H+ + Malonyl-acyl-carrierprotein- + Hexadecenoyl-ACP → CO2 + ACP + 3-oxo-cis-vacc-11-enoyl-[acyl-carrier protein] | cytosol | 2.3.1.179, 2.3.1.41 | NC_022997_1_1534510_1533278 or NC_022997_1_1538141_1536915 or NC_022997_1_200861_199635 or NC_022997_1_2355438_2354185 or NC_022997_1_2397655_2396450 or NC_022997_1_964286_963027 | -
rxn07993_c0: 3-oxoacyl-[acyl-carrier-protein] reductase (n-C18:1) | H+ + NADPH + 3-oxo-cis-vacc-11-enoyl-[acyl-carrier protein] ⇌ NADP + (R)-3-hydroxy-cis-vacc-11-enoyl-[acyl-carrier protein] | cytosol | 1.1.1.100 | NC_022997_1_2357019_2356279 | -
rxn07980_c0: 3-hydroxyacyl-[acyl-carrier-protein] dehydratase (n-C18:1) | (R)-3-hydroxy-cis-vacc-11-enoyl-[acyl-carrier protein] → H2O + trans-3-cis-11-vacceoyl-[acyl-carrier protein] | cytosol | 4.2.1.59, 4.2.1.58, 4.2.1.60, 4.2.1.61 | NC_022997_1_201455_200946 | -
rxn08398_c0: enoyl-[acyl-carrier-protein] reductase (NADH) (n-C18:1) | H+ + NADH + trans-3-cis-11-vacceoyl-[acyl-carrier protein] ⇌ NAD + Octadecenoyl-ACP | cytosol | 1.3.1.9 | NC_022997_1_1718990_1718232 or NC_022997_1_199452_198685 | -
rxn13667_c0: b-ketoacyl synthetase (Iso-C14:0) | 12 H+ + 8 NADPH + 4 Malonyl-acyl-carrierprotein- + Iso-C6:0 ACP → 4 CO2 + 4 H2O + 8 NADP + 4 ACP + Iso-C14:0 ACP | cytosol | 2.3.1.179, 2.3.1.41 | NC_022997_1_1534510_1533278 or NC_022997_1_1538141_1536915 or NC_022997_1_200861_199635 or NC_022997_1_2355438_2354185 or NC_022997_1_2397655_2396450 or NC_022997_1_964286_963027 | -
rxn13668_c0: b-ketoacyl synthetase (Iso-C15:0) | 12 H+ + 8 NADPH + 4 Malonyl-acyl-carrierprotein- + Iso-C7:0 ACP → 4 CO2 + 4 H2O + 8 NADP + 4 ACP + iso-C15:0 ACP | cytosol | 2.3.1.179, 2.3.1.41 | NC_022997_1_1534510_1533278 or NC_022997_1_1538141_1536915 or NC_022997_1_200861_199635 or NC_022997_1_2355438_2354185 or NC_022997_1_2397655_2396450 or NC_022997_1_964286_963027 | -
rxn13669_c0: b-ketoacyl synthetase (C15:0) | 15 H+ + 10 NADPH + 5 Malonyl-acyl-carrierprotein- + Fatty Acid (n-C5:0 ACP) → 5 CO2 + 5 H2O + 10 NADP + 5 ACP + pentadecanoyl-ACP (n-C15:0ACP) | cytosol | 2.3.1.179, 2.3.1.41 | NC_022997_1_1534510_1533278 or NC_022997_1_1538141_1536915 or NC_022997_1_200861_199635 or NC_022997_1_2355438_2354185 or NC_022997_1_2397655_2396450 or NC_022997_1_964286_963027 | -
rxn13671_c0: b-ketoacyl synthetase (Iso-C16:0) | 15 H+ + 10 NADPH + 5 Malonyl-acyl-carrierprotein- + Iso-C6:0 ACP → 5 CO2 + 5 H2O + 10 NADP + 5 ACP + Iso-C16:0 ACP | cytosol | 2.3.1.179, 2.3.1.41 | NC_022997_1_1534510_1533278 or NC_022997_1_1538141_1536915 or NC_022997_1_200861_199635 or NC_022997_1_2355438_2354185 or NC_022997_1_2397655_2396450 or NC_022997_1_964286_963027 | -
rxn13673_c0: b-ketoacyl synthetase (C17:0) | 18 H+ + 12 NADPH + 6 Malonyl-acyl-carrierprotein- + Fatty Acid (n-C5:0 ACP) → 6 CO2 + 6 H2O + 12 NADP + 6 ACP + heptadecanoyl-ACP (n-C17:0ACP) | cytosol | 2.3.1.179, 2.3.1.41 | NC_022997_1_1534510_1533278 or NC_022997_1_1538141_1536915 or NC_022997_1_200861_199635 or NC_022997_1_2355438_2354185 or NC_022997_1_2397655_2396450 or NC_022997_1_964286_963027 | -
rxn27984_c0: MALONYL-ACPDECARBOX-RXN | H+ + Malonyl-acyl-carrierprotein- → CO2 + Acetyl-ACP | cytosol | 2.3.1.179, 2.3.1.41 | NC_022997_1_1534510_1533278 or NC_022997_1_1538141_1536915 or NC_022997_1_200861_199635 or NC_022997_1_2355438_2354185 or NC_022997_1_2397655_2396450 or NC_022997_1_964286_963027 | -
rxn05347_c0: Acyl-[acyl-carrier-protein]:malonyl-[acyl-carrier-protein] C-acyltransferase (decarboxylating) | H+ + Malonyl-acyl-carrierprotein- + Acetyl-ACP → CO2 + Acetoacetyl-ACP + ACP | cytosol | 2.3.1.179, 2.3.1.41 | NC_022997_1_123013_123939 or NC_022997_1_1534510_1533278 or NC_022997_1_1538141_1536915 or NC_022997_1_200861_199635 or NC_022997_1_2238849_2237194 or NC_022997_1_2355438_2354185 or NC_022997_1_2397655_2396450 or NC_022997_1_3538040_3537075 or NC_022997_1_964286_963027 | -

Genes: NC_022997_1_1718990_1718232, NC_022997_1_199452_198685, NC_022997_1_2238849_2237194, NC_022997_1_201455_200946, NC_022997_1_2357019_2356279, NC_022997_1_123013_123939, NC_022997_1_1534510_1533278, NC_022997_1_1538141_1536915, NC_022997_1_200861_199635, NC_022997_1_2355438_2354185, NC_022997_1_2397655_2396450, NC_022997_1_3538040_3537075, NC_022997_1_964286_963027